Lipopolysaccharide biosynthesis in Caryophanales bacterium UBA3789
Subsystem of 1950268.0 (lanl/friendlyNets), a genome-scale metabolic model of Caryophanales bacterium UBA3789. It holds 18 reactions.
The model file names no subsystems; reactions are grouped by the subsystem or pathway that their identifiers have in BiGG, VMH, KEGG or MetaCyc, so a group may be only a fragment of its pathway.

1. phosphoenolpyruvate:D-arabinose-5-phosphate C-(1-carboxyvinyl)transferase (phosphate-hydrolysing, 2-carboxy-2-oxoethyl-forming) (rxn02331_c0), EC 2.5.1.55, 4.1.2.16
   H2O + Phosphoenolpyruvate + D-Arabinose5-phosphate -> 3-Deoxy-D-manno-octulosonate8-phosphate + Phosphate  (cytosol)

2. 3-Deoxy-D-manno-octulosonate-8-phosphate 8-phosphohydrolase (rxn02404_c0), EC 3.1.3.45
   H2O + 3-Deoxy-D-manno-octulosonate8-phosphate -> KDO + Phosphate  (cytosol)

3. CTP:3-deoxy-D-manno-octulosonate cytidylyltransferase (rxn02405_c0), EC 2.7.7.38
   CTP + KDO -> PPi + H+ + CMP-KDO  (cytosol)

4. CMP-3-deoxy-D-manno-oct-2-ulosonate:(KDO)-lipid IVA 3-deoxy-D-manno-oct-2-ulosonate transferase (rxn03439_c0), EC 2.4.99.13
   KDO-lipid IV(A) + CMP-KDO -> CMP + H+ + kdo2-lipid iva  (cytosol)

5. Endotoxin Synthesis (lauroyl transferase) (rxn06865_c0), EC 2.3.1.-, 2.3.1.241
   kdo2-lipid iva + Dodecanoyl-ACP -> Lauroyl-KDO2-lipid IV(A) + ACP  (cytosol)

6. Endotoxin Synthesis (myristoyl transferase) (rxn06848_c0), EC 2.3.1.-
   Lauroyl-KDO2-lipid IV(A) + Myristoyl-ACP -> kdo2-lipid a + ACP  (cytosol)

7. CMP-3-deoxy-D-manno-oct-2-ulosonate:lipid IVA 3-deoxy-D-manno-oct-2-ulosonate transferase (rxn03182_c0), EC 2.4.99.12
   CMP-KDO + Lipid IV(A) -> CMP + H+ + KDO-lipid IV(A)  (cytosol)

8. D-glycero-beta-D-manno-heptose-7-phosphate aldose-ketose-isomerase (rxn03917_c0), EC 5.3.1.28
   Sedoheptulose7-phosphate -> D-Glycero-D-manno-heptose7-phosphate  (cytosol)

9. ATP:D-glycero-beta-D-manno-heptose 7-phosphate 1-phosphotransferase (rxn03918_c0), EC 2.7.1.167
   D-Glycero-D-manno-heptose7-phosphate + ATP -> D-Glycero-D-manno-heptose1-7-bisphosphate + ADP + H+  (cytosol)

10. D-glycero-beta-D-manno-heptose 1,7-bisphosphate 7-phosphohydrolase (rxn03919_c0), EC 3.1.3.82
   H2O + D-Glycero-D-manno-heptose1-7-bisphosphate -> D-Glycero-D-manno-heptose1-phosphate + Phosphate  (cytosol)

11. ATP:D-glycero-beta-D-manno-heptose 1-phosphate adenylyltransferase (rxn03916_c0), EC 2.7.7.70
   ATP + D-Glycero-D-manno-heptose1-phosphate -> ADP-D-glycero-D-manno-heptose + PPi  (cytosol)

12. ADP-D-glycero-D-manno-heptose 6-epimerase (rxn03511_c0), EC 5.1.3.20
   ADP-D-glycero-D-manno-heptose -> ADP-L-glycero-D-manno-heptose  (cytosol)

13. (R)-3-Hydroxytetradecanoly-[acyl-carrier-protein]:UDP-N-acetyl-glucosamine 3-O-(3-hydroxytetradecanoyl)transferase (rxn06729_c0), EC 2.3.1.129
   UDP-N-acetylglucosamine + H+ + HMA -> UDP-3-O-(beta-hydroxymyristoyl)-N-acetylglucosamine + ACP  (cytosol)

14. UDP-3-O-[(3R)-3-hydroxymyristoyl]-N-acetylglucosamine amidohydrolase (rxn03146_c0), EC 3.5.1.108
   UDP-3-O-(beta-hydroxymyristoyl)-N-acetylglucosamine + H2O -> Acetate + UDP-3-O-(beta-hydroxymyristoyl)-D-glucosamine  (cytosol)

15. (3R)-3-hydroxymyristoyl-[acyl-carrier protein]:UDP-3-O-[(3R)-3-hydroxymyristoyl]-alpha-D-glucosamine N-acetyltransferase (rxn06723_c0), EC 2.3.1.191
   UDP-3-O-(beta-hydroxymyristoyl)-D-glucosamine + HMA -> UDP-2,3-bis(3-hydroxytetradecanoyl)glucosamine + ACP  (cytosol)

16. UDP-2,3-bis(3-hydroxytetradecanoyl)glucosamine:2,3-bis-(3-hydroxytetradecanoyl)-alpha-D-glucosaminyl-1-phosphate 2,3-bis(3-hydroxytetradecanoyl)-glucosaminyltransferase (rxn03159_c0), EC 2.4.1.182
   UDP-2,3-bis(3-hydroxytetradecanoyl)glucosamine + Lipid X -> UDP + Lipid A disaccharide  (cytosol)

17. ATP:2,3,2',3'-tetrakis(3-hydroxytetradecanoyl)-D-glucosaminyl-beta-D-1,6-glucosaminyl-alpha-phosphate 4-O'-phosphotransferase (rxn03181_c0), EC 2.7.1.130
   Lipid A disaccharide + ATP -> Lipid IV(A) + ADP + H+  (cytosol)

18. UDP-2,3-bis[(3R)-3-hydroxymyristoyl]-alpha-D-glucosamine 2,3-bis[(3R)-3-hydroxymyristoyl]-beta-D-glucosaminyl 1-phosphate phosphohydrolase (rxn03130_c0), EC 3.6.1.54
   H2O + UDP-2,3-bis(3-hydroxytetradecanoyl)glucosamine -> 2 H+ + UMP + Lipid X  (cytosol)